Aliivibrio_salmonicida_A_A25_bc69__testmultiplegenomes_RAST_fbamodel_SEED_model (TheMEMOLab/SalmonMicrobialGenomeAtlas_SMGA): Galactose metabolism
Organism: Aliivibrio salmonicida
7 reactions and 11 genes.
The model file names no subsystems; reactions are grouped by the subsystem or pathway that their identifiers have in BiGG, VMH, KEGG or MetaCyc, so a group may be only a fragment of its pathway.

1. ATP:D-tagatose-6-phosphate 1-phosphotransferase, EC 2.7.1.11, 2.7.1.144, 2.7.1.56
   ATP + D-Tagatose 6-phosphate <-> ADP + H+ + D-Tagatose 1,6-biphosphate  (cytosol_0)
   Genes: Aliivibrio_salmonicida_A_A25_bc69__testmultiplegenomes.RAST.CDS.2623

2. UDPglucose 4-epimerase, EC 5.1.3.2
   UDP-glucose <-> UDP-galactose  (cytosol_0)
   Genes: Aliivibrio_salmonicida_A_A25_bc69__testmultiplegenomes.RAST.CDS.169 or Aliivibrio_salmonicida_A_A25_bc69__testmultiplegenomes.RAST.CDS.4234

3. UDPglucose:alpha-D-galactose-1-phosphate uridylyltransferase, EC 2.7.7.12
   UDP-glucose + D-Galactose 1-phosphate <-> UDP-galactose + Glucose-1-phosphate  (cytosol_0)
   Genes: Aliivibrio_salmonicida_A_A25_bc69__testmultiplegenomes.RAST.CDS.4235

4. Protein-N(pai)-phosphohistidine:sugar N(pai)-phosphotransferase, EC 2.7.1.69
   Dulcose + Protein N-pros-phosphohistidine <-> Galactitol 1-phosphate + Protein histidine  (cytosol_0)
   Genes: Aliivibrio_salmonicida_A_A25_bc69__testmultiplegenomes.RAST.CDS.2865 or (Aliivibrio_salmonicida_A_A25_bc69__testmultiplegenomes.RAST.CDS.4115 or Aliivibrio_salmonicida_A_A25_bc69__testmultiplegenomes.RAST.CDS.3379)

5. N-Acetyl-D-galactosamine 6-phosphate amidohydrolase, EC 3.5.1.25
   H2O + N-Acetyl-D-galactosamine 6-phosphate <-> Acetate + D-Galactosamine 6-phosphate  (cytosol_0)
   Genes: Aliivibrio_salmonicida_A_A25_bc69__testmultiplegenomes.RAST.CDS.818 or Aliivibrio_salmonicida_A_A25_bc69__testmultiplegenomes.RAST.CDS.660 or Aliivibrio_salmonicida_A_A25_bc69__testmultiplegenomes.RAST.CDS.659

6. ATP:D-galactose 1-phosphotransferase, EC 2.7.1.6
   ATP + Galactose -> ADP + H+ + D-Galactose 1-phosphate  (cytosol_0)
   Genes: Aliivibrio_salmonicida_A_A25_bc69__testmultiplegenomes.RAST.CDS.4236

7. UTP alpha D galactose 1 phosphate uridylyltransferase, EC 2.7.7.10
   UTP + D-Galactose 1-phosphate -> PPi + UDP-galactose  (cytosol_0)
   Genes: Aliivibrio_salmonicida_A_A25_bc69__testmultiplegenomes.RAST.CDS.4235